# Sulfur cycle - Candidatus Hodgkinia cicadicola TETUND1
KEGG pathway hcc01320
Organism: Candidatus Hodgkinia cicadicola TETUND1 (Prokaryotes > Bacteria > Alphaproteobacteria > Hodgkinia)
Derived from the reference map by orthology, which does not show that the pathway is active here.
Only part of this genome's gene assignments is listed here.
Class: Pathway map

Reactions
3'-Phosphoadenylyl sulfate => Sulfite. Thioredoxin + 3'-Phosphoadenylyl sulfate <=> Thioredoxin disulfide + Sulfite + Adenosine 3',5'-bisphosphate (R02021, EC 1.8.4.8). Catalysed by phosphoadenosine phosphosulfate reductase: cysH (HCTETUND1_097).
Sulfite => Hydrogen sulfide. Hydrogen sulfide + 3 NADP+ + 3 H2O <=> Sulfite + 3 NADPH + 3 H+ (R00858, EC 1.8.1.2). Catalysed by sulfite reductase (NADPH) hemoprotein beta-component: sir (HCTETUND1_052).
Hydrogen sulfide => L-Cysteine. O-Acetyl-L-serine + Hydrogen sulfide <=> L-Cysteine + Acetate (R00897, EC 2.5.1.47). Catalysed by cysteine synthase: cysK (HCTETUND1_047).

Modules complete in this genome
Cysteine biosynthesis, serine => cysteine (M00021)
